A KEGG organism pathway
Organism: Vibrio sp. NTOU-M3 (Prokaryotes > Bacteria > other Gammaproteobacteria > Vibrio)
Genes are placed on KEGG's reference pathway by orthology. The organism may not use every step.
Only part of this genome's gene assignments is listed here.

Reaction sequence 1:
1) 5-Phospho-alpha-D-ribose 1-diphosphate + L-Glutamine => 5-Phosphoribosylamine. 5-Phosphoribosylamine + Diphosphate + L-Glutamate <=> L-Glutamine + 5-Phospho-alpha-D-ribose 1-diphosphate + H2O (R01072, EC 2.4.2.14). Catalysed by amidophosphoribosyltransferase: purF (AB2S62_10025).
2) 5-Phosphoribosylamine => 5'-Phosphoribosylglycinamide. ATP + 5-Phosphoribosylamine + Glycine <=> ADP + Orthophosphate + 5'-Phosphoribosylglycinamide (R04144, EC 6.3.4.13). Catalysed by phosphoribosylamine---glycine ligase: purD (AB2S62_13585).
3) 5'-Phosphoribosylglycinamide => 5'-Phosphoribosyl-N-formylglycinamide. 10-Formyltetrahydrofolate + 5'-Phosphoribosylglycinamide <=> Tetrahydrofolate + 5'-Phosphoribosyl-N-formylglycinamide (R04325, EC 2.1.2.2). Catalysed by phosphoribosylglycinamide formyltransferase 1: purN (AB2S62_10895). Alternatively: Formate + ATP + 5'-Phosphoribosylglycinamide <=> ADP + Orthophosphate + 5'-Phosphoribosyl-N-formylglycinamide (R06974, EC 6.3.1.21). Catalysed by phosphoribosylglycinamide formyltransferase 2: purT (AB2S62_06575).
4) 5'-Phosphoribosyl-N-formylglycinamide => 2-(Formamido)-N1-(5'-phosphoribosyl)acetamidine. ATP + 5'-Phosphoribosyl-N-formylglycinamide + L-Glutamine + H2O <=> ADP + Orthophosphate + 2-(Formamido)-N1-(5'-phosphoribosyl)acetamidine + L-Glutamate (R04463, EC 6.3.5.3). Catalysed by phosphoribosylformylglycinamidine synthase: purL (AB2S62_10920).
5) 2-(Formamido)-N1-(5'-phosphoribosyl)acetamidine => Aminoimidazole ribotide. ATP + 2-(Formamido)-N1-(5'-phosphoribosyl)acetamidine <=> ADP + Orthophosphate + Aminoimidazole ribotide (R04208, EC 6.3.3.1). Catalysed by phosphoribosylformylglycinamidine cyclo-ligase: purM (AB2S62_10890).
6) Aminoimidazole ribotide => 5-Carboxyamino-1-(5-phospho-D-ribosyl)imidazole. ATP + Aminoimidazole ribotide + HCO3- <=> ADP + Orthophosphate + 5-Carboxyamino-1-(5-phospho-D-ribosyl)imidazole (R07404, EC 6.3.4.18). Catalysed by 5-(carboxyamino)imidazole ribonucleotide synthase: AB2S62_14915.
7) 5-Carboxyamino-1-(5-phospho-D-ribosyl)imidazole <=> 1-(5-Phospho-D-ribosyl)-5-amino-4-imidazolecarboxylate (R07405, EC 5.4.99.18). Catalysed by 5-(carboxyamino)imidazole ribonucleotide mutase: purE (AB2S62_14920).
8) 1-(5-Phospho-D-ribosyl)-5-amino-4-imidazolecarboxylate <=> 1-(5'-Phosphoribosyl)-5-amino-4-(N-succinocarboxamide)-imidazole. ATP + 1-(5-Phospho-D-ribosyl)-5-amino-4-imidazolecarboxylate + L-Aspartate <=> ADP + Orthophosphate + 1-(5'-Phosphoribosyl)-5-amino-4-(N-succinocarboxamide)-imidazole (R04591, EC 6.3.2.6). Catalysed by phosphoribosylaminoimidazole-succinocarboxamide synthase: AB2S62_08305.
9) 1-(5'-Phosphoribosyl)-5-amino-4-(N-succinocarboxamide)-imidazole <=> 1-(5'-Phosphoribosyl)-5-amino-4-imidazolecarboxamide. 1-(5'-Phosphoribosyl)-5-amino-4-(N-succinocarboxamide)-imidazole <=> Fumarate + 1-(5'-Phosphoribosyl)-5-amino-4-imidazolecarboxamide (R04559, EC 4.3.2.2). Catalysed by adenylosuccinate lyase: purB (AB2S62_05490).
10) 1-(5'-Phosphoribosyl)-5-amino-4-imidazolecarboxamide => 1-(5'-Phosphoribosyl)-5-formamido-4-imidazolecarboxamide. 10-Formyltetrahydrofolate + 1-(5'-Phosphoribosyl)-5-amino-4-imidazolecarboxamide <=> Tetrahydrofolate + 1-(5'-Phosphoribosyl)-5-formamido-4-imidazolecarboxamide (R04560, EC 2.1.2.3). Catalysed by phosphoribosylaminoimidazolecarboxamide formyltransferase / IMP cyclohydrolase: purH (AB2S62_13580).
11) 1-(5'-Phosphoribosyl)-5-formamido-4-imidazolecarboxamide <=> IMP. IMP + H2O <=> 1-(5'-Phosphoribosyl)-5-formamido-4-imidazolecarboxamide (R01127, EC 3.5.4.10). Catalysed by phosphoribosylaminoimidazolecarboxamide formyltransferase / IMP cyclohydrolase: purH.

Reaction sequence 2:
1) IMP => Xanthosine 5'-phosphate. IMP + NAD+ + H2O <=> Xanthosine 5'-phosphate + NADH + H+ (R01130, EC 1.1.1.205). Catalysed by IMP dehydrogenase: guaB (AB2S62_11110).
2) Xanthosine 5'-phosphate => GMP. ATP + Xanthosine 5'-phosphate + Ammonia <=> AMP + Diphosphate + GMP (R01230, EC 6.3.5.2). Catalysed by GMP synthase (glutamine-hydrolysing): guaA (AB2S62_11105). Alternatively: ATP + Xanthosine 5'-phosphate + L-Glutamine + H2O <=> AMP + Diphosphate + GMP + L-Glutamate (R01231, EC 6.3.5.2). Catalysed by GMP synthase (glutamine-hydrolysing): guaA.
3) GMP <=> GDP. ATP + GMP <=> ADP + GDP (R00332, EC 2.7.4.8). Catalysed by guanylate kinase: gmk (AB2S62_00355).
4) GDP <=> GTP. ATP + GDP <=> ADP + GTP (R00330, EC 2.7.4.6). Catalysed by nucleoside-diphosphate kinase: ndk (AB2S62_03050).

Reaction sequence 3:
1) IMP => N6-(1,2-Dicarboxyethyl)-AMP. GTP + IMP + L-Aspartate <=> GDP + Orthophosphate + N6-(1,2-Dicarboxyethyl)-AMP (R01135, EC 6.3.4.4). Catalysed by adenylosuccinate synthase: AB2S62_01325.
2) N6-(1,2-Dicarboxyethyl)-AMP => AMP. N6-(1,2-Dicarboxyethyl)-AMP <=> Fumarate + AMP (R01083, EC 4.3.2.2). Catalysed by adenylosuccinate lyase: purB.
3) AMP <=> ADP. ATP + AMP <=> 2 ADP (R00127, EC 2.7.4.3). Catalysed by adenylate kinase: adk (AB2S62_03785).
4) ADP <=> ATP. ATP + NDP <=> ADP + Nucleoside triphosphate (R00331, EC 2.7.4.6). Catalysed by nucleoside-diphosphate kinase: ndk.

Reaction sequence 4:
1) ADP => dADP. dADP + Thioredoxin disulfide + H2O <=> Thioredoxin + ADP (R02017, EC 1.17.4.1). Catalysed by ribonucleoside-diphosphate reductase alpha chain: nrdE (AB2S62_06435), nrdA (AB2S62_08350); ribonucleoside-diphosphate reductase beta chain: nrdF (AB2S62_06440), nrdB (AB2S62_08355).
2) dADP <=> dATP. ATP + dADP <=> ADP + dATP (R01137, EC 2.7.4.6). Catalysed by nucleoside-diphosphate kinase: ndk.
3) New starting compound: GDP => dGDP. dGDP + Thioredoxin disulfide + H2O <=> GDP + Thioredoxin (R02019, EC 1.17.4.1). Catalysed by ribonucleoside-diphosphate reductase alpha chain: nrdE, nrdA; ribonucleoside-diphosphate reductase beta chain: nrdF, nrdB.
4) dGDP <=> dGTP. ATP + dGDP <=> ADP + dGTP (R01857, EC 2.7.4.6). Catalysed by nucleoside-diphosphate kinase: ndk.
5) New starting compound: CDP => dCDP. dCDP + Thioredoxin disulfide + H2O <=> Thioredoxin + CDP (R02024, EC 1.17.4.1). Catalysed by ribonucleoside-diphosphate reductase alpha chain: nrdE, nrdA; ribonucleoside-diphosphate reductase beta chain: nrdF, nrdB.
6) dCDP => dCTP. ATP + dCDP <=> ADP + dCTP (R02326, EC 2.7.4.6). Catalysed by nucleoside-diphosphate kinase: ndk.
7) New starting compound: UDP => dUDP. dUDP + Thioredoxin disulfide + H2O <=> Thioredoxin + UDP (R02018, EC 1.17.4.1). Catalysed by ribonucleoside-diphosphate reductase alpha chain: nrdE, nrdA; ribonucleoside-diphosphate reductase beta chain: nrdF, nrdB.
8) dUDP => dUTP. ATP + dUDP <=> ADP + dUTP (R02331, EC 2.7.4.6). Catalysed by nucleoside-diphosphate kinase: ndk.

Reaction sequence 5 (genes listed for only part of it):
1) AMP => IMP. Reaction R00181.
2) IMP => Inosine. IMP + H2O <=> Inosine + Orthophosphate (R01126, EC 3.1.3.5). Catalysed by 5'-nucleotidase: AB2S62_21815, AB2S62_21970; 5'/3'-nucleotidase: surE (AB2S62_12315); 5'-nucleotidase / UDP-sugar diphosphatase: ushA (AB2S62_04090).
3) From the substrate of step 1: AMP => Adenosine. AMP + H2O <=> Adenosine + Orthophosphate (R00183, EC 3.1.3.5). Catalysed by 5'-nucleotidase: AB2S62_21815, AB2S62_21970; 5'/3'-nucleotidase: surE; 5'-nucleotidase / UDP-sugar diphosphatase: ushA.
4) Adenosine => Inosine. Adenosine + H2O <=> Inosine + Ammonia (R01560, EC 3.5.4.4). Catalysed by adenosine deaminase: add (AB2S62_00070), add (AB2S62_00550); purine-nucleoside/S-methyl-5'-thioadenosine phosphorylase / adenosine deaminase: pgeF (AB2S62_02950).
5) Inosine <=> Hypoxanthine. Inosine + Orthophosphate <=> Hypoxanthine + alpha-D-Ribose 1-phosphate (R01863, EC 2.4.2.1). Catalysed by purine-nucleoside phosphorylase: deoD (AB2S62_00540), deoD (AB2S62_11550), deoD (AB2S62_17245); purine-nucleoside/S-methyl-5'-thioadenosine phosphorylase / adenosine deaminase: pgeF; purine/pyrimidine-nucleoside phosphorylase: AB2S62_16360.
6) Hypoxanthine => Xanthine. Reaction R01768 or R01769.
7) Xanthine => Urate. Reaction R02103 or R02107.

Reaction sequence 6 (genes listed for only part of it):
1) GMP => Guanosine. GMP + H2O <=> Guanosine + Orthophosphate (R01227, EC 3.1.3.5). Catalysed by 5'-nucleotidase: AB2S62_21815, AB2S62_21970; 5'/3'-nucleotidase: surE; 5'-nucleotidase / UDP-sugar diphosphatase: ushA.
2) Guanosine <=> Guanine. Guanosine + Orthophosphate <=> Guanine + alpha-D-Ribose 1-phosphate (R02147, EC 2.4.2.1). Catalysed by purine-nucleoside phosphorylase: deoD; purine-nucleoside/S-methyl-5'-thioadenosine phosphorylase / adenosine deaminase: pgeF; purine/pyrimidine-nucleoside phosphorylase: AB2S62_16360.
3) Guanine => Xanthine. Reaction R01676.
4) Xanthine => Urate. Reaction R02103 or R02107.

Further reactions:
- D-Ribose 5-phosphate => 5-Phospho-alpha-D-ribose 1-diphosphate. ATP + D-Ribose 5-phosphate <=> AMP + 5-Phospho-alpha-D-ribose 1-diphosphate (R01049, EC 2.7.6.1). Catalysed by ribose-phosphate pyrophosphokinase: AB2S62_04045.
- 1-(5'-Phosphoribosyl)-5-amino-4-imidazolecarboxamide <=> 5-Amino-4-imidazolecarboxyamide. 1-(5'-Phosphoribosyl)-5-amino-4-imidazolecarboxamide + Diphosphate <=> 5-Amino-4-imidazolecarboxyamide + 5-Phospho-alpha-D-ribose 1-diphosphate (R04378, EC 2.4.2.7). Catalysed by adenine phosphoribosyltransferase: apt (AB2S62_09795).
- AMP => Adenine. AMP + H2O <=> Adenine + D-Ribose 5-phosphate (R00182, EC 3.2.2.4). Catalysed by pyrimidine/purine-5'-nucleotide nucleosidase: ppnN (AB2S62_10350).
- Hypoxanthine => IMP. IMP + Diphosphate <=> Hypoxanthine + 5-Phospho-alpha-D-ribose 1-diphosphate (R01132, EC 2.4.2.8). Catalysed by hypoxanthine phosphoribosyltransferase: hpt (AB2S62_12170).
- Adenine <=> Deoxyadenosine. Deoxyadenosine + Orthophosphate <=> Adenine + 2-Deoxy-D-ribose 1-phosphate (R02557, EC 2.4.2.1). Catalysed by purine-nucleoside phosphorylase: deoD.
- dAMP <=> dADP. ATP + dAMP <=> ADP + dADP (R01547, EC 2.7.4.3). Catalysed by adenylate kinase: adk.
- dAMP <=> Deoxyadenosine. dAMP + H2O <=> Deoxyadenosine + Orthophosphate (R02088, EC 3.1.3.5, 3.1.3.89). Catalysed by 5'-nucleotidase: AB2S62_21815, AB2S62_21970; 5'/3'-nucleotidase: surE; 5'-deoxynucleotidase: yfbR (AB2S62_05070); 5'-nucleotidase / UDP-sugar diphosphatase: ushA.
- Deoxyadenosine => Deoxyinosine. Deoxyadenosine + H2O <=> Deoxyinosine + Ammonia (R02556, EC 3.5.4.4). Catalysed by adenosine deaminase: add.
- Deoxyinosine <=> Hypoxanthine. Deoxyinosine + Orthophosphate <=> Hypoxanthine + 2-Deoxy-D-ribose 1-phosphate (R02748, EC 2.4.2.1). Catalysed by purine-nucleoside phosphorylase: deoD.
- AMP <=> Adenine. AMP + Diphosphate <=> Adenine + 5-Phospho-alpha-D-ribose 1-diphosphate (R00190, EC 2.4.2.7). Catalysed by adenine phosphoribosyltransferase: apt.
- Inosine <=> IMP. ATP + Inosine <=> ADP + IMP (R01131, EC 2.7.1.73). Catalysed by inosine kinase: AB2S62_05510, AB2S62_15220.
- Adenosine <=> Adenine. Adenosine + Orthophosphate <=> Adenine + alpha-D-Ribose 1-phosphate (R01561, EC 2.4.2.1). Catalysed by purine-nucleoside phosphorylase: deoD; purine-nucleoside/S-methyl-5'-thioadenosine phosphorylase / adenosine deaminase: pgeF; purine/pyrimidine-nucleoside phosphorylase: AB2S62_16360.
- Xanthine => Xanthosine 5'-phosphate. Xanthosine 5'-phosphate + Diphosphate <=> Xanthine + 5-Phospho-alpha-D-ribose 1-diphosphate (R02142, EC 2.4.2.22, 2.4.2.8). Catalysed by hypoxanthine phosphoribosyltransferase: hpt; xanthine phosphoribosyltransferase: tet(34) (AB2S62_03215).
- Xanthosine 5'-phosphate => Xanthosine. Xanthosine 5'-phosphate + H2O <=> Xanthosine + Orthophosphate (R02719, EC 3.1.3.5). Catalysed by 5'-nucleotidase: AB2S62_21815, AB2S62_21970; 5'/3'-nucleotidase: surE; 5'-nucleotidase / UDP-sugar diphosphatase: ushA.
- Xanthosine <=> Xanthine. Xanthosine + Orthophosphate <=> Xanthine + alpha-D-Ribose 1-phosphate (R02297, EC 2.4.2.1). Catalysed by purine-nucleoside phosphorylase: deoD; purine/pyrimidine-nucleoside phosphorylase: AB2S62_16360.
- Carbamoyl phosphate => HCO3- + Ammonia. ATP + Ammonia + HCO3- <=> ADP + Carbamoyl phosphate + H2O (R00150, EC 2.7.2.2). Catalysed by carbamate kinase: arcC (AB2S62_13405), arcC (AB2S62_16475).
- P1,P4-Bis(5'-adenosyl)tetraphosphate => ADP. P1,P4-Bis(5'-adenosyl)tetraphosphate + H2O <=> 2 ADP (R00125, EC 3.6.1.41). Catalysed by bis(5'-nucleosyl)-tetraphosphatase (symmetrical): apaH (AB2S62_01950).
- ATP => AMP. ATP + H2O <=> AMP + Diphosphate (R00087, EC 3.6.1.9). Catalysed by nucleoside triphosphate diphosphatase: mazG (AB2S62_02515).
- ATP => 3',5'-Cyclic AMP. ATP <=> 3',5'-Cyclic AMP + Diphosphate (R00089, EC 4.6.1.1). Catalysed by adenylate cyclase, class 1: AB2S62_13950.
- 3',5'-Cyclic AMP => AMP. 3',5'-Cyclic AMP + H2O <=> AMP (R00191, EC 3.1.4.53). Catalysed by 3',5'-cyclic-AMP phosphodiesterase: cpdA (AB2S62_11850).
- ATP => dATP. ATP + Formate <=> dATP + CO2 + H2O (R11634, EC 1.1.98.6). Catalysed by ribonucleoside-triphosphate reductase (formate): nrdD (AB2S62_21890).
- GMP => IMP. IMP + Ammonia + NADP+ <=> GMP + NADPH + H+ (R01134, EC 1.7.1.7). Catalysed by GMP reductase: AB2S62_21165.
- GMP <=> Guanosine. ATP + Guanosine <=> ADP + GMP (R01228, EC 2.7.1.73). Catalysed by inosine kinase: AB2S62_05510, AB2S62_15220.
- Guanine => GMP. GMP + Diphosphate <=> Guanine + 5-Phospho-alpha-D-ribose 1-diphosphate (R01229, EC 2.4.2.22, 2.4.2.8). Catalysed by hypoxanthine phosphoribosyltransferase: hpt; xanthine phosphoribosyltransferase: tet(34).
- dGTP => dGMP. dGTP + H2O <=> dGMP + Diphosphate (R01855, EC 3.6.1.-). Catalysed by XTP/dITP diphosphohydrolase: AB2S62_12720.
- dGMP <=> Deoxyguanosine. dGMP + H2O <=> Deoxyguanosine + Orthophosphate (R01968, EC 3.1.3.5, 3.1.3.89). Catalysed by 5'-nucleotidase: AB2S62_21815, AB2S62_21970; 5'/3'-nucleotidase: surE; 5'-deoxynucleotidase: yfbR; 5'-nucleotidase / UDP-sugar diphosphatase: ushA.
- dGMP <=> dGDP. ATP + dGMP <=> ADP + dGDP (R02090, EC 2.7.4.8). Catalysed by guanylate kinase: gmk.
- N6-Succino-2-amino-2'-deoxyadenylate => dZMP. N6-Succino-2-amino-2'-deoxyadenylate <=> dZMP + Fumarate (R12851, EC 4.3.2.2). Catalysed by adenylosuccinate lyase: purB.
- dZMP => dZDP. dZMP + ATP <=> dZDP + ADP (R12852, EC 2.7.4.8). Catalysed by guanylate kinase: gmk.
- dZDP => dZTP. dZDP + ATP <=> dZTP + ADP (R12853, EC 2.7.4.6). Catalysed by nucleoside-diphosphate kinase: ndk.
- Deoxyguanosine <=> Guanine. Deoxyguanosine + Orthophosphate <=> Guanine + 2-Deoxy-D-ribose 1-phosphate (R01969, EC 2.4.2.1). Catalysed by purine-nucleoside phosphorylase: deoD.
- dGTP => Deoxyguanosine. dGTP + H2O <=> Deoxyguanosine + Triphosphate (R01856, EC 3.1.5.1). Catalysed by dGTPase: AB2S62_05050.
- GTP => GMP. GTP + H2O <=> GMP + Diphosphate (R00426, EC 3.6.1.9). Catalysed by nucleoside triphosphate diphosphatase: mazG.
- GTP => Guanosine 3'-diphosphate 5'-triphosphate. ATP + GTP <=> AMP + Guanosine 3'-diphosphate 5'-triphosphate (R00429, EC 2.7.6.5). Catalysed by GTP pyrophosphokinase: relA (AB2S62_02510); GTP diphosphokinase / guanosine-3',5'-bis(diphosphate) 3'-diphosphatase: spoT (AB2S62_00345).
- Guanosine 3'-diphosphate 5'-triphosphate <=> Guanosine 3',5'-bis(diphosphate). Guanosine 3'-diphosphate 5'-triphosphate + H2O <=> Guanosine 3',5'-bis(diphosphate) + Orthophosphate (R03409, EC 3.6.1.11, 3.6.1.40). Catalysed by exopolyphosphatase / guanosine-5'-triphosphate,3'-diphosphate pyrophosphatase: ppx (AB2S62_11270), gppA (AB2S62_14045).
- Guanosine 3',5'-bis(diphosphate) <=> GDP. Guanosine 3',5'-bis(diphosphate) + H2O <=> GDP + Diphosphate (R00336, EC 3.1.7.2). Catalysed by GTP diphosphokinase / guanosine-3',5'-bis(diphosphate) 3'-diphosphatase: spoT.
- GTP => 3',5'-Cyclic GMP. GTP <=> 3',5'-Cyclic GMP + Diphosphate (R00434, EC 4.6.1.1). Catalysed by adenylate cyclase, class 1: AB2S62_13950.
- GTP => dGTP. GTP + Formate <=> dGTP + CO2 + H2O (R11633, EC 1.1.98.6). Catalysed by ribonucleoside-triphosphate reductase (formate): nrdD.
- ITP => IDP. ITP + H2O <=> IDP + Orthophosphate (R00719, EC 3.6.1.73). Catalysed by inosine/xanthosine triphosphatase: yjjX (AB2S62_02915).
- IDP <=> ITP. ATP + IDP <=> ADP + ITP (R00722, EC 2.7.4.6). Catalysed by nucleoside-diphosphate kinase: ndk.
- ITP => IMP. ITP + H2O <=> IMP + Diphosphate (R00720, EC 3.6.1.66). Catalysed by XTP/dITP diphosphohydrolase: AB2S62_12720; nucleoside triphosphate diphosphatase: mazG.
- ADP-ribose => D-Ribose 5-phosphate. ADP-ribose + H2O <=> AMP + D-Ribose 5-phosphate (R01054, EC 3.6.1.13, 3.6.1.-). Catalysed by ADP-ribose diphosphatase: nudF (AB2S62_11860), AB2S62_21225; ADP compounds hydrolase: nudE (AB2S62_00325).
- alpha-D-Ribose 1-phosphate <=> D-Ribose 5-phosphate (R01057, EC 5.4.2.2, 5.4.2.7). Catalysed by phosphoglucomutase: pgm (AB2S62_10780); phosphopentomutase: AB2S62_11555, AB2S62_18195.
- XTP => Xanthosine 5'-phosphate. XTP + H2O <=> Xanthosine 5'-phosphate + Diphosphate (R02720, EC 3.6.1.66). Catalysed by XTP/dITP diphosphohydrolase: AB2S62_12720.
- dIDP <=> dITP. ATP + dIDP <=> ADP + dITP (R03530, EC 2.7.4.6). Catalysed by nucleoside-diphosphate kinase: ndk.
- dITP => 2'-Deoxyinosine 5'-phosphate. dITP + H2O <=> 2'-Deoxyinosine 5'-phosphate + Diphosphate (R03531, EC 3.6.1.66). Catalysed by XTP/dITP diphosphohydrolase: AB2S62_12720.
- 2',3'-Cyclic AMP => 3'-AMP. 2',3'-Cyclic AMP + H2O <=> 3'-AMP (R03537, EC 3.1.4.16). Catalysed by 2',3'-cyclic-nucleotide 2'-phosphodiesterase / 3'-nucleotidase: cpdB (AB2S62_13035).
- 3'-AMP => Adenosine. 3'-AMP + H2O <=> Adenosine + Orthophosphate (R01562, EC 3.1.3.6). Catalysed by 2',3'-cyclic-nucleotide 2'-phosphodiesterase / 3'-nucleotidase: cpdB; 5'/3'-nucleotidase: surE.
- 2',3'-Cyclic GMP => Guanosine 3'-phosphate. 2',3'-Cyclic GMP + H2O <=> Guanosine 3'-phosphate (R05135, EC 3.1.4.16). Catalysed by 2',3'-cyclic-nucleotide 2'-phosphodiesterase / 3'-nucleotidase: cpdB.
- Guanosine 3'-phosphate => Guanosine. Guanosine 3'-phosphate + H2O <=> Guanosine + Orthophosphate (R02148, EC 3.1.3.6). Catalysed by 2',3'-cyclic-nucleotide 2'-phosphodiesterase / 3'-nucleotidase: cpdB; 5'/3'-nucleotidase: surE.
- Sulfate => Adenylyl sulfate. ATP + Sulfate <=> Diphosphate + Adenylyl sulfate (R00529, EC 2.7.7.4). Catalysed by sulfate adenylyltransferase subunit 1: cysN (AB2S62_13020); sulfate adenylyltransferase subunit 2: cysD (AB2S62_13025).
- Adenylyl sulfate => 3'-Phosphoadenylyl sulfate. ATP + Adenylyl sulfate <=> ADP + 3'-Phosphoadenylyl sulfate (R00509, EC 2.7.1.25). Catalysed by adenylylsulfate kinase: cysC (AB2S62_13010).

The pathway described above: Purine metabolism - Vibrio sp. NTOU-M3
KEGG pathway vio00230
Class: Metabolism > Nucleotide metabolism

Modules complete in this genome:
- De novo purine biosynthesis, PRPP + glutamine => IMP (M00048)
- Adenine ribonucleotide biosynthesis, IMP => ADP,ATP (M00049)
- Guanine ribonucleotide biosynthesis, IMP => GDP,GTP (M00050)
- Deoxyribonucleotide biosynthesis, ADP/GDP/CDP/UDP => dATP/dGTP/dCTP/dUTP (M00053)
- PRPP biosynthesis, ribose-5P => PRPP (M00005)
